EMBL GEMs Lactobacillus coleohominis 101 4 CHN: Glycolysis / Gluconeogenesis
Organism: Lactobacillus coleohominis 101 4 CHN
15 reactions and 20 genes.
The model file names no subsystems; reactions are grouped by the subsystem or pathway that their identifiers have in BiGG, VMH, KEGG or MetaCyc, so a group may be only a fragment of its pathway.

1. Enolase (ENO), EC 4.2.1.11
   D-Glycerate 2-phosphate <-> H2O + Phosphoenolpyruvate  (cytosol)
   Genes: eno

2. Pyruvate kinase (PYK), EC 2.7.1.40
   ADP + H+ + Phosphoenolpyruvate -> ATP + Pyruvate  (cytosol)
   Genes: pyk

3. L-lactate dehydrogenase (LDH_L), EC 1.1.1.27
   L-Lactate + Nicotinamide adenine dinucleotide <-> H+ + Nicotinamide adenine dinucleotide - reduced + Pyruvate  (cytosol)
   Genes: WP_006915889.1 or WP_006916726.1

4. Pyruvate dehydrogenase (PDH), EC 2.3.1.12
   Coenzyme A + Nicotinamide adenine dinucleotide + Pyruvate -> Acetyl-CoA + CO2 + Nicotinamide adenine dinucleotide - reduced  (cytosol)
   Genes: lpdA and WP_006916137.1 and ACZ0OD_RS03760

5. Glycine-cleavage complex (GCCc), EC 1.8.1.4
   Nicotinamide adenine dinucleotide + Dihydrolipolprotein -> H+ + Nicotinamide adenine dinucleotide - reduced + Lipoylprotein  (cytosol)
   Genes: lpdA

6. Phosphoglycerate mutase (PGM), EC 5.4.2.12
   D-Glycerate 2-phosphate <-> 3-Phospho-D-glycerate  (cytosol)
   Genes: WP_006915768.1 or WP_006916903.1 or WP_006917583.1 or WP_040455599.1 or ACZ0OD_RS08465

7. Phosphoglycerate kinase (PGK), EC 2.7.2.3
   3-Phospho-D-glycerate + ATP <-> 3-Phospho-D-glyceroyl phosphate + ADP  (cytosol)
   Genes: ACZ0OD_RS02930

8. Glyceraldehyde-3-phosphate dehydrogenase (GAPD), EC 1.2.1.59
   Glyceraldehyde 3-phosphate + Nicotinamide adenine dinucleotide + Phosphate <-> 3-Phospho-D-glyceroyl phosphate + H+ + Nicotinamide adenine dinucleotide - reduced  (cytosol)
   Genes: WP_006916967.1

9. Triose-phosphate isomerase (TPI), EC 5.3.1.1
   Dihydroxyacetone phosphate <-> Glyceraldehyde 3-phosphate  (cytosol)
   Genes: ACZ0OD_RS02930 or WP_006917186.1 or tpiA

10. Glucose-6-phosphate phosphatase (G6PP), EC 3.1.3.9
   D-Glucose 6-phosphate + H2O -> D-Glucose + Phosphate  (cytosol)
   Genes: WP_006916420.1

11. Hexokinase (D-glucose:ATP) (HEX1), EC 2.7.1.2
   ATP + D-Glucose -> ADP + D-Glucose 6-phosphate + H+  (cytosol)
   Genes: WP_006916309.1

12. Glucose-6-phosphate isomerase (PGI), EC 5.3.1.9
   D-Glucose 6-phosphate <-> D-Fructose 6-phosphate  (cytosol)
   Genes: ACZ0OD_RS03095

13. Glycogen phosphorylase (GLCP)
   Glycogen + Phosphate -> D-Glucose 1-phosphate  (cytosol)

14. Glucose-1-phosphate adenylyltransferase (GLGC), EC 2.7.7.27
   ATP + D-Glucose 1-phosphate + H+ -> ADPglucose + Diphosphate  (cytosol)
   Genes: galU

15. Glycogen synthase (ADPGlc) (GLCS1), EC 2.4.1.21
   ADPglucose -> ADP + Glycogen + H+  (cytosol)